One subsystem of Lactobacillus johnsonii strain 117c (Tjmoutinho/Lactobacillus), a genome-scale metabolic model of Lactobacillus johnsonii: 4 reactions and 2 genes.
The model file names no subsystems; reactions are grouped by the subsystem or pathway that their identifiers have in BiGG, VMH, KEGG or MetaCyc, so a group may be only a fragment of its pathway.

1. Palmitoyl-CoA:retinol O-acyltransferase, EC 2.3.1.76
   Palmitoyl-CoA + Retinol ⇌ CoA + Retinol palmitate  (cytosol)
   Genes: 33959_._335_._peg_._1427

2. Acyl-CoA:retinol O-acyltransferase, EC 2.3.1.76
   Retinol + Acyl-CoA ⇌ CoA + H+ + Retinyl ester  (cytosol)
   Genes: 33959_._335_._peg_._1427

3. Retinol:NAD+ oxidoreductase, EC 1.1.1.1, 1.1.1.105
   NAD + Retinol ⇌ NADH + H+ + Retinal  (cytosol)
   Genes: 33959_._335_._peg_._1489

4. Palmitoyl-CoA:retinol O-acyltransferase, EC 2.3.1.76
   Palmitoyl-CoA + 11-cis-Retinol ⇌ CoA + 11-cis-Retinyl palmitate  (cytosol)
   Genes: 33959_._335_._peg_._1427

Genes: 33959_._335_._peg_._1427, 33959_._335_._peg_._1489

Subsystem: Retinol metabolism